TCA cycle VIII (helicobacter) in an organism or community that the file does not name
Subsystem of Generated by homology with MetaCyc database (JunGeng/Microbiota-D3), a genome-scale metabolic model of an organism or community that the file does not name. It holds 4 reactions and 3 genes.

1. fumarase;fumarate hydratase;fumarase C;fumarase A;fumarase B (FUMHYDR-RXN), EC 4.2.1.2
   (S)-malate <=> fumarate + H2O  (system)
   Genes: WP_004609440.1

2. citrate synthase (CITSYN-RXN), EC 2.3.3.16, 2.3.3.1
   acetyl-CoA + oxaloacetate + H2O => citrate + CoA + H+  (system)
   Genes: WP_004609873.1

3. citrate hydro-lyase;citrate dehydratase;citrate hydro-lyase (cis-aconitate-forming);aconitase;aconitate hydratase;Cytoplasmic aconitate hydratase (ACONITATEDEHYDR-RXN)
   citrate <=> cis-aconitate + H2O  (system)
   Genes: WP_039904729.1

4. D-threo-isocitrate hydro-lyase (cis-aconitate-forming);aconitate hydratase;aconitase (ACONITATEHYDR-RXN)
   cis-aconitate + H2O <=> D-threo-isocitrate  (system)
   Genes: WP_039904729.1

Genes: WP_004609440.1, WP_004609873.1, WP_039904729.1